One subsystem of Coprococcus_catus_GD7_fna_assembly_RAST_fbamodel_SEED_model (hzauzqy/Exogenous-Nutrients), a genome-scale metabolic model of Pseudocoprococcus catus: 10 reactions and 12 genes.
The model file names no subsystems; reactions are grouped by the subsystem or pathway that their identifiers have in BiGG, VMH, KEGG or MetaCyc, so a group may be only a fragment of its pathway.

1. Acetyl-CoA:acetyl-CoA C-acetyltransferase, EC 2.3.1.9
   2 Acetyl-CoA => CoA + Acetoacetyl-CoA  (cytosol_0)
   Genes: COBRAProtein28 or COBRAProtein25 or COBRAProtein26 or COBRAProtein27 or COBRAProtein27 or COBRAProtein26 or COBRAProtein25 or COBRAProtein28

2. (S)-3-Hydroxybutanoyl-CoA:NAD+ oxidoreductase, EC 1.1.1.211, 1.1.1.35
   (S)-3-Hydroxybutyryl-CoA + NAD <=> H+ + Acetoacetyl-CoA + NADH  (cytosol_0)
   Genes: COBRAProtein59 or COBRAProtein58 or COBRAProtein60 or COBRAProtein112 or COBRAProtein111

3. (S)-3-Hydroxybutanoyl-CoA hydro-lyase, EC 4.2.1.-, 4.2.1.17, 4.2.1.55
   (S)-3-Hydroxybutyryl-CoA => H2O + Crotonyl-CoA  (cytosol_0)
   Genes: COBRAProtein60 or COBRAProtein58 or COBRAProtein59

4. Butanoyl-CoA:oxygen 2-oxidoreductase, EC 1.3.3.6, 1.3.8.1, 1.3.99.-
   Crotonyl-CoA + FADH2 => H+ + FAD + Butyryl-CoA  (cytosol_0)
   Genes: COBRAProtein286 or COBRAProtein588

5. Octanoyl-CoA:oxygen 2-oxidoreductase, EC 1.3.3.6, 1.3.99.-, 1.3.99.13
   H+ + FAD + Octanoyl-CoA <=> FADH2 + (2E)-Octenoyl-CoA  (cytosol_0)
   Genes: COBRAProtein286

6. Lauroyl-CoA:(acceptor) 2,3-oxidoreductase, EC 1.3.3.6, 1.3.99.-, 1.3.99.13
   H+ + FAD + Lauroyl-CoA <=> FADH2 + (2E)-Dodecenoyl-CoA  (cytosol_0)
   Genes: COBRAProtein286

7. Decanoyl-CoA:(acceptor) 2,3-oxidoreductase, EC 1.3.3.6, 1.3.99.-, 1.3.99.13
   H+ + FAD + Decanoyl-CoA <=> FADH2 + (2E)-Decenoyl-CoA  (cytosol_0)
   Genes: COBRAProtein286

8. Glutaryl-CoA:(acceptor) 2,3-oxidoreductase (decarboxylating), EC 1.3.99.7
   H+ + FAD + Glutaryl-CoA => CO2 + Crotonyl-CoA + FADH2  (cytosol_0)
   Genes: COBRAProtein573

9. Palmitoyl-CoA:oxygen 2-oxidoreductase, EC 1.3.3.6, 1.3.8.9, 1.3.99.-
   H+ + FAD + Palmitoyl-CoA <=> FADH2 + (2E)-Hexadecenoyl-CoA  (cytosol_0)
   Genes: COBRAProtein286

10. Hexanoyl-CoA:(acceptor) 2,3-oxidoreductase, EC 1.3.3.6, 1.3.8.1, 1.3.99.-
   H+ + Hexanoyl-CoA + FAD <=> FADH2 + (2E)-Hexenoyl-CoA  (cytosol_0)
   Genes: COBRAProtein286

Subsystem: Fatty Acid Degradation